Reactions with no subsystem in Saccharomyces cerevisiae S288C (part 85 of 132)
Subsystem of modelSCE_BGL (edkerk/pcSecYeastSpecies), a genome-scale metabolic model of Saccharomyces cerevisiae S288C. It holds 21256 reactions and 874 genes.

16955. r_YMR300C_subunit_degradation
   663 H2O + 663 ATP + YMR300C_subunit => 663 H+ + 663 phosphate + 36 L-glutamate + 11 L-methionine + 39 L-alanine + 12 L-glutamine + 663 ADP + 31 L-aspartate + 41 L-glycine + 31 L-arginine + 31 L-asparagine + 28 L-serine + 14 L-cysteine + 10 L-histidine + 32 L-isoleucine + 21 L-proline + 23 L-threonine + 25 L-tyrosine + 38 L-leucine + 29 L-lysine + 20 L-phenylalanine + 39 L-valine  (cytoplasm)

16956. YMR303C folding into c (YMR303C_folding_c)
   YMR303C_peptide => YMR303C_folding  (cytoplasm)

16957. YMR303C Misfolding (YMR303C_misfold_c)
   YMR303C_folding => YMR303C_misfolding  (cytoplasm)

16958. YMR303C Misfolding (YMR303C_degradation_misfolding_c)
   YMR303C_misfolding => YMR303C_subunit  (cytoplasm)

16959. r_YMR303C_subunit_degradation
   452 H2O + 452 ATP + YMR303C_subunit => 452 H+ + 452 phosphate + 21 L-glutamate + 6 L-methionine + 37 L-alanine + 6 L-glutamine + 452 ADP + 15 L-aspartate + 42 L-glycine + 8 L-arginine + 13 L-asparagine + 24 L-serine + 8 L-cysteine + 11 L-histidine + 22 L-isoleucine + 15 L-proline + 14 L-threonine + 5 L-tryptophan + 13 L-tyrosine + 25 L-leucine + 24 L-lysine + 8 L-phenylalanine + 32 L-valine  (cytoplasm)

16960. YMR306W_Post_translation_PSTA_sec_RAC_complex
   YMR306W_peptide => YMR306W_translocate_1  (cytoplasm)

16961. YMR306W_Post_translation_PSTA_sec_Ssa1_Ydj1_Snl1_complex
   H2O + ATP + YMR306W_translocate_1 => H+ + phosphate + ADP + YMR306W_translocate_2  (cytoplasm)

16962. YMR306W_Post_translation_PSTA_sec_SEC61SEC63C_complex
   YMR306W_translocate_2 => YMR306W_translocate_3  (cytoplasm)

16963. YMR306W_ERNG_NG_OSTC_complex ER N-glycosylation (YMR306W_ERNG_NG_sec_OSTC_complex)
   8 Glucose(3)Mannose(9)GlucoseNAc(2)-PP-dolichol + YMR306W => 8 dolichyl phosphate + YMR306W_G3M9  (endoplasmic reticulum)

16964. YMR306W_ERNG_FLI_NG_Cwh41p_complex ER Glycan trimming I (YMR306W_ERNG_FLI_NG_sec_Cwh41p_complex)
   8 H2O + YMR306W_G3M9 => 8 D-glucose + YMR306W_G2M9  (endoplasmic reticulum)

16965. YMR306W_ERNG_FLII_NG_Rot2p_complex ER Glycan trimming II (YMR306W_ERNG_FLII_NG_sec_Rot2p_complex)
   8 H2O + YMR306W_G2M9 => 8 D-glucose + YMR306W_G1M9  (endoplasmic reticulum)

16966. YMR306W_ERNG_FLIII_NG_Rot2p_complex ER Glycan trimming III (YMR306W_ERNG_FLIII_NG_sec_Rot2p_complex)
   8 H2O + YMR306W_G1M9 => 8 D-glucose + YMR306W_M9  (endoplasmic reticulum)

16967. YMR306W_ERNG_FLIV_NG_Mns1p_complex ER demanosylation I (YMR306W_ERNG_FLIV_NG_sec_Mns1p_complex)
   8 H2O + YMR306W_M9 => 8 D-mannose + YMR306W_M8  (endoplasmic reticulum)

16968. YMR306W_M8_COPII_TransM_ERGL1B_sec_Sec12p_Sar1p_Sec23p_Sec24p_Bet1p_Bos1p_complex Pre budding complex forming for soluble proteins (YMR306W_COPII_TransM_ERGL1B_sec_Sec12p_Sar1p_Sec23p_Sec24p_Bet1p_Bos1p_complex)
   H2O + GTP + YMR306W_M8 => H+ + phosphate + GDP + YMR306W_M8_COP_coated  (endoplasmic reticulum)

16969. YMR306W M9 ERAD misfold sec Kar2p complex (YMR306W_misfold_ERAD_sec_Kar2p_complex)
   45 H2O + 45 ATP + YMR306W_M9 => 45 H+ + 45 phosphate + 45 ADP + YMR306W_M9_misf  (endoplasmic reticulum)

16970. YMR306W M9 ERAD2B (YMR306W_ERAD2B)
   YMR306W_M9_misf => YMR306W_M9_misf_G1  (endoplasmic reticulum)

16971. YMR306W_M9_ER demanosylation_s_ERAD3A_sec_Mns1p_complex (YMR306W_ERAD3A_sec_Mns1p_complex)
   8 H2O + YMR306W_M9_misf_G1 => 8 D-mannose + YMR306W_M9_misf_G2  (endoplasmic reticulum)

16972. YMR306W_M9_ERNG_FL_NG_Htm1p_Pdi1P complex ER demanosylation (YMR306W_ERAD4A_sec_Mnl1p_Pdi1p_complex)
   8 H2O + YMR306W_M9_misf_G2 => 8 D-mannose + YMR306W_M9_misf_G3  (endoplasmic reticulum)

16973. YMR306W M9 GPImisfoldII (YMR306W_ERAD5B)
   YMR306W_M9_misf_G3 => YMR306W_M9_misf_G4  (endoplasmic reticulum)

16974. YMR306W_M9_Survaliancecplx formation of misfoled protein_Yos9p_Hrd3p_Hrd1p_Usa1p_Der1p (YMR306W_ERADL_sec_Cue1p_Ubc6p_Ubc7p_Yos9p_Hrd1p_Hrd3p_Der1p_Usa1p_complex)
   YMR306W_M9_misf_G4 => YMR306W_M9_misf_G5  (endoplasmic reticulum)

16975. YMR306W M9 cycle accumulation (YMR306W_cycle_accumulation)
   YMR306W_M9_misf => YMR306W_M9_misf2  (endoplasmic reticulum)

16976. YMR306W M9 cycle accumulation sec acc kar2p complex (YMR306W_cycle_accumulation_sec_acc_Kar2p_complex)
   450 H2O + 450 ATP + YMR306W_M9_misf2 => 450 H+ + 450 phosphate + 450 ADP + YMR306W_M9_misfolding_acc  (endoplasmic reticulum)

16977. YMR318C folding into c (YMR318C_folding_c)
   YMR318C_peptide => YMR318C_folding  (cytoplasm)

16978. YMR318C Misfolding (YMR318C_misfold_c)
   YMR318C_folding => YMR318C_misfolding  (cytoplasm)

16979. YMR318C Misfolding (YMR318C_degradation_misfolding_c)
   YMR318C_misfolding => YMR318C_subunit  (cytoplasm)

16980. r_YMR318C_subunit_degradation
   468 H2O + 468 ATP + YMR318C_subunit => 468 H+ + 468 phosphate + 25 L-glutamate + 12 L-methionine + 19 L-alanine + 7 L-glutamine + 468 ADP + 20 L-aspartate + 38 L-glycine + 11 L-arginine + 10 L-asparagine + 26 L-serine + 10 L-cysteine + 11 L-histidine + 24 L-isoleucine + 18 L-proline + 12 L-threonine + 4 L-tryptophan + 17 L-tyrosine + 24 L-leucine + 30 L-lysine + 11 L-phenylalanine + 32 L-valine  (cytoplasm)

16981. YMR319C_Post_translation_PSTA_sec_RAC_complex
   YMR319C_peptide => YMR319C_translocate_1  (cytoplasm)

16982. YMR319C_Post_translation_PSTA_sec_Ssa1_Ydj1_Snl1_complex
   H2O + ATP + YMR319C_translocate_1 => H+ + phosphate + ADP + YMR319C_translocate_2  (cytoplasm)

16983. YMR319C_Post_translation_PSTA_sec_SEC61SEC63C_complex
   YMR319C_translocate_2 => YMR319C_translocate_3  (cytoplasm)

16984. YMR322C folding into c (YMR322C_folding_c)
   YMR322C_peptide => YMR322C_folding  (cytoplasm)

16985. YMR322C Misfolding (YMR322C_misfold_c)
   YMR322C_folding => YMR322C_misfolding  (cytoplasm)

16986. YMR322C Misfolding (YMR322C_degradation_misfolding_c)
   YMR322C_misfolding => YMR322C_subunit  (cytoplasm)

16987. r_YMR322C_subunit_degradation
   308 H2O + 308 ATP + YMR322C_subunit => 308 H+ + 308 phosphate + 12 L-glutamate + 3 L-methionine + 23 L-alanine + L-glutamine + 308 ADP + 15 L-aspartate + 21 L-glycine + 9 L-arginine + 12 L-asparagine + 15 L-serine + L-cysteine + 6 L-histidine + 19 L-isoleucine + 9 L-proline + 16 L-threonine + 2 L-tryptophan + 10 L-tyrosine + 18 L-leucine + 19 L-lysine + 15 L-phenylalanine + 12 L-valine  (cytoplasm)

16988. YMR323W folding into c (YMR323W_folding_c)
   YMR323W_peptide => YMR323W_folding  (cytoplasm)

16989. YMR323W Misfolding (YMR323W_misfold_c)
   YMR323W_folding => YMR323W_misfolding  (cytoplasm)

16990. YMR323W Misfolding (YMR323W_degradation_misfolding_c)
   YMR323W_misfolding => YMR323W_subunit  (cytoplasm)

16991. r_YMR323W_subunit_degradation
   568 H2O + 568 ATP + YMR323W_subunit => 568 H+ + 568 phosphate + 30 L-glutamate + 9 L-methionine + 46 L-alanine + 11 L-glutamine + 568 ADP + 27 L-aspartate + 38 L-glycine + 17 L-arginine + 21 L-asparagine + 32 L-serine + 7 L-cysteine + 10 L-histidine + 33 L-isoleucine + 16 L-proline + 19 L-threonine + 5 L-tryptophan + 14 L-tyrosine + 37 L-leucine + 26 L-lysine + 12 L-phenylalanine + 28 L-valine  (cytoplasm)

16992. YNL009W folding into c (YNL009W_folding_c)
   YNL009W_peptide => YNL009W_folding  (cytoplasm)

16993. YNL009W Misfolding (YNL009W_misfold_c)
   YNL009W_folding => YNL009W_misfolding  (cytoplasm)

16994. YNL009W Misfolding (YNL009W_degradation_misfolding_c)
   YNL009W_misfolding => YNL009W_subunit  (cytoplasm)

16995. r_YNL009W_subunit_degradation
   546 H2O + 546 ATP + YNL009W_subunit => 546 H+ + 546 phosphate + 24 L-glutamate + 16 L-methionine + 24 L-alanine + 15 L-glutamine + 546 ADP + 31 L-aspartate + 27 L-glycine + 19 L-arginine + 18 L-asparagine + 22 L-serine + 2 L-cysteine + 7 L-histidine + 36 L-isoleucine + 12 L-proline + 29 L-threonine + 4 L-tryptophan + 12 L-tyrosine + 35 L-leucine + 47 L-lysine + 21 L-phenylalanine + 20 L-valine  (cytoplasm)

16996. YNL029C signal peptide recognition (YNL029C_co_translation_TC_sec_SRPC_complex)
   YNL029C_peptide => YNL029C_translocate_1  (cytoplasm)

16997. YNL029C signal peptide recognition (YNL029C_co_translation_TC_sec_SRC_complex)
   YNL029C_translocate_1 => YNL029C_translocate_2  (cytoplasm)

16998. Biding of YNL029C-SRPC-SRC to the translocator SEC61C SRCPC and SRC dissociation (YNL029C_co_translation_TC_sec_SEC61C_complex)
   2 H2O + 2 GTP + YNL029C_translocate_2 => H+ + 2 phosphate + 2 GDP + YNL029C_translocate_3  (cytoplasm)

16999. Biding of YNL029C-SRPC-SRC to the translocator SEC61C alternative SRCPC and SRC dissociation (YNL029C_co_translation_TC_sec_SSH1C_complex)
   2 H2O + 2 GTP + YNL029C_translocate_2 => H+ + 2 phosphate + 2 GDP + YNL029C_translocate_3  (cytoplasm)

17000. YNL029C_ERNG_NG_OSTC_complex ER N-glycosylation (YNL029C_ERNG_NG_sec_OSTC_complex)
   Glucose(3)Mannose(9)GlucoseNAc(2)-PP-dolichol + YNL029C => dolichyl phosphate + YNL029C_G3M9  (endoplasmic reticulum)

17001. YNL029C_ERNG_FLI_NG_Cwh41p_complex ER Glycan trimming I (YNL029C_ERNG_FLI_NG_sec_Cwh41p_complex)
   H2O + YNL029C_G3M9 => D-glucose + YNL029C_G2M9  (endoplasmic reticulum)

17002. YNL029C_ERNG_FLII_NG_Rot2p_complex ER Glycan trimming II (YNL029C_ERNG_FLII_NG_sec_Rot2p_complex)
   H2O + YNL029C_G2M9 => D-glucose + YNL029C_G1M9  (endoplasmic reticulum)

17003. YNL029C_ERNG_FLIII_NG_Rot2p_complex ER Glycan trimming III (YNL029C_ERNG_FLIII_NG_sec_Rot2p_complex)
   H2O + YNL029C_G1M9 => D-glucose + YNL029C_M9  (endoplasmic reticulum)

17004. YNL029C_ERNG_FLIV_NG_Mns1p_complex ER demanosylation I (YNL029C_ERNG_FLIV_NG_sec_Mns1p_complex)
   H2O + YNL029C_M9 => D-mannose + YNL029C_M8  (endoplasmic reticulum)

17005. YNL029C_M8_COPII_TransM_ERGL1B_sec_Sec12p_Sar1p_Sec23p_Sec24p_Bet1p_Bos1p_complex Pre budding complex forming for soluble proteins (YNL029C_COPII_TransM_ERGL1B_sec_Sec12p_Sar1p_Sec23p_Sec24p_Bet1p_Bos1p_complex)
   H2O + GTP + YNL029C_M8 => H+ + phosphate + GDP + YNL029C_M8_COP_coated  (endoplasmic reticulum)

17006. YNL029C M9 ERAD misfold sec Kar2p complex (YNL029C_misfold_ERAD_sec_Kar2p_complex)
   13 H2O + 13 ATP + YNL029C_M9 => 13 H+ + 13 phosphate + 13 ADP + YNL029C_M9_misf  (endoplasmic reticulum)

17007. YNL029C M9 ERAD2B (YNL029C_ERAD2B)
   YNL029C_M9_misf => YNL029C_M9_misf_G1  (endoplasmic reticulum)

17008. YNL029C_M9_ER demanosylation_s_ERAD3A_sec_Mns1p_complex (YNL029C_ERAD3A_sec_Mns1p_complex)
   H2O + YNL029C_M9_misf_G1 => D-mannose + YNL029C_M9_misf_G2  (endoplasmic reticulum)

17009. YNL029C_M9_ERNG_FL_NG_Htm1p_Pdi1P complex ER demanosylation (YNL029C_ERAD4A_sec_Mnl1p_Pdi1p_complex)
   H2O + YNL029C_M9_misf_G2 => D-mannose + YNL029C_M9_misf_G3  (endoplasmic reticulum)

17010. YNL029C M9 GPImisfoldII (YNL029C_ERAD5B)
   YNL029C_M9_misf_G3 => YNL029C_M9_misf_G4  (endoplasmic reticulum)

17011. YNL029C M9 sec Cue1p Ubc6p Ubc7p Hrd1p Hrd3p Der1p complex (YNL029C_ERADM_sec_Cue1p_Ubc6p_Ubc7p_Hrd1p_Hrd3p_Der1p_complex)
   YNL029C_M9_misf_G4 => YNL029C_M9_misf_G5  (endoplasmic reticulum)

17012. YNL029C M9 ERADM2 sec Cue1p Ubc6p Ubc7p Doa10p complex (YNL029C_ERADM2_sec_Cue1p_Ubc6p_Ubc7p_Doa10p_complex)
   YNL029C_M9_misf_G4 => YNL029C_M9_misf_G5  (endoplasmic reticulum)

17013. YNL029C M9 cycle accumulation (YNL029C_cycle_accumulation)
   YNL029C_M9_misf => YNL029C_M9_misf2  (endoplasmic reticulum)

17014. YNL029C M9 cycle accumulation sec acc kar2p complex (YNL029C_cycle_accumulation_sec_acc_Kar2p_complex)
   130 H2O + 130 ATP + YNL029C_M9_misf2 => 130 H+ + 130 phosphate + 130 ADP + YNL029C_M9_misfolding_acc  (endoplasmic reticulum)

17015. YNL036W folding into c (YNL036W_folding_c)
   YNL036W_peptide => YNL036W_folding  (cytoplasm)

17016. YNL036W Misfolding (YNL036W_misfold_c)
   YNL036W_folding => YNL036W_misfolding  (cytoplasm)

17017. YNL036W Misfolding (YNL036W_degradation_misfolding_c)
   YNL036W_misfolding => YNL036W_subunit  (cytoplasm)

17018. r_YNL036W_subunit_degradation
   287 H2O + 287 ATP + YNL036W_subunit => 287 H+ + 287 phosphate + 12 L-glutamate + 4 L-methionine + 11 L-alanine + 12 L-glutamine + 287 ADP + 9 L-aspartate + 10 L-glycine + 5 L-arginine + 19 L-asparagine + 16 L-serine + 9 L-cysteine + 10 L-histidine + 14 L-isoleucine + 7 L-proline + 18 L-threonine + 2 L-tryptophan + 8 L-tyrosine + 23 L-leucine + 14 L-lysine + 6 L-phenylalanine + 13 L-valine  (cytoplasm)

17019. YNL038W_Post_translation_PSTB_sec_Sgt2_Get4_Get5_complex
   YNL038W_peptide => YNL038W_translocate_1  (cytoplasm)

17020. YNL038W_Post_translation_PSTB_sec_Get3_complex
   H2O + ATP + YNL038W_translocate_1 => H+ + phosphate + ADP + YNL038W_translocate_2  (cytoplasm)

17021. YNL045W folding into c (YNL045W_folding_c)
   YNL045W_peptide => YNL045W_folding  (cytoplasm)

17022. YNL045W Misfolding (YNL045W_misfold_c)
   YNL045W_folding => YNL045W_misfolding  (cytoplasm)

17023. YNL045W Misfolding (YNL045W_degradation_misfolding_c)
   YNL045W_misfolding => YNL045W_subunit  (cytoplasm)

17024. r_YNL045W_subunit_degradation
   872 H2O + 872 ATP + YNL045W_subunit => 872 H+ + 872 phosphate + 39 L-glutamate + 10 L-methionine + 35 L-alanine + 25 L-glutamine + 872 ADP + 46 L-aspartate + 28 L-glycine + 29 L-arginine + 33 L-asparagine + 53 L-serine + 6 L-cysteine + 21 L-histidine + 42 L-isoleucine + 34 L-proline + 42 L-threonine + 13 L-tryptophan + 23 L-tyrosine + 66 L-leucine + 46 L-lysine + 47 L-phenylalanine + 34 L-valine  (cytoplasm)

17025. YNL048W signal peptide recognition (YNL048W_co_translation_TC_sec_SRPC_complex)
   YNL048W_peptide => YNL048W_translocate_1  (cytoplasm)

17026. YNL048W signal peptide recognition (YNL048W_co_translation_TC_sec_SRC_complex)
   YNL048W_translocate_1 => YNL048W_translocate_2  (cytoplasm)

17027. Biding of YNL048W-SRPC-SRC to the translocator SEC61C SRCPC and SRC dissociation (YNL048W_co_translation_TC_sec_SEC61C_complex)
   2 H2O + 2 GTP + YNL048W_translocate_2 => H+ + 2 phosphate + 2 GDP + YNL048W_translocate_3  (cytoplasm)

17028. Biding of YNL048W-SRPC-SRC to the translocator SEC61C alternative SRCPC and SRC dissociation (YNL048W_co_translation_TC_sec_SSH1C_complex)
   2 H2O + 2 GTP + YNL048W_translocate_2 => H+ + 2 phosphate + 2 GDP + YNL048W_translocate_3  (cytoplasm)

17029. YNL048W_ERNG_NG_OSTC_complex ER N-glycosylation (YNL048W_ERNG_NG_sec_OSTC_complex)
   4 Glucose(3)Mannose(9)GlucoseNAc(2)-PP-dolichol + YNL048W => 4 dolichyl phosphate + YNL048W_G3M9  (endoplasmic reticulum)

17030. YNL048W_ERNG_FLI_NG_Cwh41p_complex ER Glycan trimming I (YNL048W_ERNG_FLI_NG_sec_Cwh41p_complex)
   4 H2O + YNL048W_G3M9 => 4 D-glucose + YNL048W_G2M9  (endoplasmic reticulum)

17031. YNL048W_ERNG_FLII_NG_Rot2p_complex ER Glycan trimming II (YNL048W_ERNG_FLII_NG_sec_Rot2p_complex)
   4 H2O + YNL048W_G2M9 => 4 D-glucose + YNL048W_G1M9  (endoplasmic reticulum)

17032. YNL048W_ERNG_FLIII_NG_Rot2p_complex ER Glycan trimming III (YNL048W_ERNG_FLIII_NG_sec_Rot2p_complex)
   4 H2O + YNL048W_G1M9 => 4 D-glucose + YNL048W_M9  (endoplasmic reticulum)

17033. YNL048W_ERNG_FLIV_NG_Mns1p_complex ER demanosylation I (YNL048W_ERNG_FLIV_NG_sec_Mns1p_complex)
   4 H2O + YNL048W_M9 => 4 D-mannose + YNL048W_M8  (endoplasmic reticulum)

17034. YNL048W_M8_COPII_TransM_ERGL1B_sec_Sec12p_Sar1p_Sec23p_Sec24p_Bet1p_Bos1p_complex Pre budding complex forming for soluble proteins (YNL048W_COPII_TransM_ERGL1B_sec_Sec12p_Sar1p_Sec23p_Sec24p_Bet1p_Bos1p_complex)
   H2O + GTP + YNL048W_M8 => H+ + phosphate + GDP + YNL048W_M8_COP_coated  (endoplasmic reticulum)

17035. YNL048W M9 ERAD misfold sec Kar2p complex (YNL048W_misfold_ERAD_sec_Kar2p_complex)
   14 H2O + 14 ATP + YNL048W_M9 => 14 H+ + 14 phosphate + 14 ADP + YNL048W_M9_misf  (endoplasmic reticulum)

17036. YNL048W M9 ERAD2B (YNL048W_ERAD2B)
   YNL048W_M9_misf => YNL048W_M9_misf_G1  (endoplasmic reticulum)

17037. YNL048W_M9_ER demanosylation_s_ERAD3A_sec_Mns1p_complex (YNL048W_ERAD3A_sec_Mns1p_complex)
   4 H2O + YNL048W_M9_misf_G1 => 4 D-mannose + YNL048W_M9_misf_G2  (endoplasmic reticulum)

17038. YNL048W_M9_ERNG_FL_NG_Htm1p_Pdi1P complex ER demanosylation (YNL048W_ERAD4A_sec_Mnl1p_Pdi1p_complex)
   4 H2O + YNL048W_M9_misf_G2 => 4 D-mannose + YNL048W_M9_misf_G3  (endoplasmic reticulum)

17039. YNL048W M9 GPImisfoldII (YNL048W_ERAD5B)
   YNL048W_M9_misf_G3 => YNL048W_M9_misf_G4  (endoplasmic reticulum)

17040. YNL048W M9 sec Cue1p Ubc6p Ubc7p Hrd1p Hrd3p Der1p complex (YNL048W_ERADM_sec_Cue1p_Ubc6p_Ubc7p_Hrd1p_Hrd3p_Der1p_complex)
   YNL048W_M9_misf_G4 => YNL048W_M9_misf_G5  (endoplasmic reticulum)

17041. YNL048W M9 ERADM2 sec Cue1p Ubc6p Ubc7p Doa10p complex (YNL048W_ERADM2_sec_Cue1p_Ubc6p_Ubc7p_Doa10p_complex)
   YNL048W_M9_misf_G4 => YNL048W_M9_misf_G5  (endoplasmic reticulum)

17042. YNL048W M9 cycle accumulation (YNL048W_cycle_accumulation)
   YNL048W_M9_misf => YNL048W_M9_misf2  (endoplasmic reticulum)

17043. YNL048W M9 cycle accumulation sec acc kar2p complex (YNL048W_cycle_accumulation_sec_acc_Kar2p_complex)
   140 H2O + 140 ATP + YNL048W_M9_misf2 => 140 H+ + 140 phosphate + 140 ADP + YNL048W_M9_misfolding_acc  (endoplasmic reticulum)

17044. YNL065W_Post_translation_PSTA_sec_RAC_complex
   YNL065W_peptide => YNL065W_translocate_1  (cytoplasm)

17045. YNL065W_Post_translation_PSTA_sec_Ssa1_Ydj1_Snl1_complex
   H2O + ATP + YNL065W_translocate_1 => H+ + phosphate + ADP + YNL065W_translocate_2  (cytoplasm)

17046. YNL065W_Post_translation_PSTA_sec_SEC61SEC63C_complex
   YNL065W_translocate_2 => YNL065W_translocate_3  (cytoplasm)

17047. YNL092W folding into c (YNL092W_folding_c)
   YNL092W_peptide => YNL092W_folding  (cytoplasm)

17048. YNL092W Misfolding (YNL092W_misfold_c)
   YNL092W_folding => YNL092W_misfolding  (cytoplasm)

17049. YNL092W Misfolding (YNL092W_degradation_misfolding_c)
   YNL092W_misfolding => YNL092W_subunit  (cytoplasm)

17050. r_YNL092W_subunit_degradation
   520 H2O + 520 ATP + YNL092W_subunit => 520 H+ + 520 phosphate + 26 L-glutamate + 13 L-methionine + 20 L-alanine + 12 L-glutamine + 520 ADP + 21 L-aspartate + 26 L-glycine + 17 L-arginine + 26 L-asparagine + 36 L-serine + 11 L-cysteine + 9 L-histidine + 31 L-isoleucine + 17 L-proline + 15 L-threonine + 6 L-tryptophan + 22 L-tyrosine + 36 L-leucine + 22 L-lysine + 17 L-phenylalanine + 18 L-valine  (cytoplasm)

17051. YNL101W_Post_translation_PSTA_sec_RAC_complex
   YNL101W_peptide => YNL101W_translocate_1  (cytoplasm)

17052. YNL101W_Post_translation_PSTA_sec_Ssa1_Ydj1_Snl1_complex
   H2O + ATP + YNL101W_translocate_1 => H+ + phosphate + ADP + YNL101W_translocate_2  (cytoplasm)

17053. YNL101W_Post_translation_PSTA_sec_SEC61SEC63C_complex
   YNL101W_translocate_2 => YNL101W_translocate_3  (cytoplasm)

17054. YNL104C folding into c (YNL104C_folding_c)
   YNL104C_peptide => YNL104C_folding  (cytoplasm)

17055. YNL104C Misfolding (YNL104C_misfold_c)
   YNL104C_folding => YNL104C_misfolding  (cytoplasm)

17056. YNL104C Misfolding (YNL104C_degradation_misfolding_c)
   YNL104C_misfolding => YNL104C_subunit  (cytoplasm)

17057. r_YNL104C_subunit_degradation
   804 H2O + 804 ATP + YNL104C_subunit => 804 H+ + 804 phosphate + 44 L-glutamate + 10 L-methionine + 56 L-alanine + 22 L-glutamine + 804 ADP + 37 L-aspartate + 38 L-glycine + 33 L-arginine + 34 L-asparagine + 55 L-serine + 9 L-cysteine + 12 L-histidine + 35 L-isoleucine + 27 L-proline + 30 L-threonine + 7 L-tryptophan + 20 L-tyrosine + 41 L-leucine + 37 L-lysine + 23 L-phenylalanine + 50 L-valine  (cytoplasm)

17058. YNL106C folding into c (YNL106C_folding_c)
   YNL106C_peptide => YNL106C_folding  (cytoplasm)

17059. YNL106C Misfolding (YNL106C_misfold_c)
   YNL106C_folding => YNL106C_misfolding  (cytoplasm)

17060. YNL106C Misfolding (YNL106C_degradation_misfolding_c)
   YNL106C_misfolding => YNL106C_subunit  (cytoplasm)

17061. r_YNL106C_subunit_degradation
   1537 H2O + 1537 ATP + YNL106C_subunit => 1537 H+ + 1537 phosphate + 71 L-glutamate + 14 L-methionine + 57 L-alanine + 41 L-glutamine + 1537 ADP + 69 L-aspartate + 59 L-glycine + 63 L-arginine + 63 L-asparagine + 123 L-serine + 14 L-cysteine + 25 L-histidine + 76 L-isoleucine + 70 L-proline + 75 L-threonine + 9 L-tryptophan + 40 L-tyrosine + 105 L-leucine + 91 L-lysine + 56 L-phenylalanine + 63 L-valine  (cytoplasm)

17062. YNL117W folding into c (YNL117W_folding_c)
   YNL117W_peptide => YNL117W_folding  (cytoplasm)

17063. YNL117W Misfolding (YNL117W_misfold_c)
   YNL117W_folding => YNL117W_misfolding  (cytoplasm)

17064. YNL117W Misfolding (YNL117W_degradation_misfolding_c)
   YNL117W_misfolding => YNL117W_subunit  (cytoplasm)

17065. r_YNL117W_subunit_degradation
   720 H2O + 720 ATP + YNL117W_subunit => 720 H+ + 720 phosphate + 33 L-glutamate + 16 L-methionine + 36 L-alanine + 18 L-glutamine + 720 ADP + 31 L-aspartate + 30 L-glycine + 26 L-arginine + 39 L-asparagine + 23 L-serine + 6 L-cysteine + 14 L-histidine + 39 L-isoleucine + 33 L-proline + 37 L-threonine + 8 L-tryptophan + 19 L-tyrosine + 55 L-leucine + 36 L-lysine + 21 L-phenylalanine + 35 L-valine  (cytoplasm)

17066. YNL141W folding into c (YNL141W_folding_c)
   YNL141W_peptide => YNL141W_folding  (cytoplasm)

17067. YNL141W Misfolding (YNL141W_misfold_c)
   YNL141W_folding => YNL141W_misfolding  (cytoplasm)

17068. YNL141W Misfolding (YNL141W_degradation_misfolding_c)
   YNL141W_misfolding => YNL141W_subunit  (cytoplasm)

17069. r_YNL141W_subunit_degradation
   451 H2O + 451 ATP + YNL141W_subunit => 451 H+ + 451 phosphate + 27 L-glutamate + 4 L-methionine + 18 L-alanine + 14 L-glutamine + 451 ADP + 28 L-aspartate + 18 L-glycine + 12 L-arginine + 9 L-asparagine + 23 L-serine + 7 L-cysteine + 13 L-histidine + 18 L-isoleucine + 17 L-proline + 16 L-threonine + 4 L-tryptophan + 12 L-tyrosine + 41 L-leucine + 26 L-lysine + 20 L-phenylalanine + 21 L-valine  (cytoplasm)

17070. YNL142W signal peptide recognition (YNL142W_co_translation_TC_sec_SRPC_complex)
   YNL142W_peptide => YNL142W_translocate_1  (cytoplasm)

17071. YNL142W signal peptide recognition (YNL142W_co_translation_TC_sec_SRC_complex)
   YNL142W_translocate_1 => YNL142W_translocate_2  (cytoplasm)

17072. Biding of YNL142W-SRPC-SRC to the translocator SEC61C SRCPC and SRC dissociation (YNL142W_co_translation_TC_sec_SEC61C_complex)
   2 H2O + 2 GTP + YNL142W_translocate_2 => H+ + 2 phosphate + 2 GDP + YNL142W_translocate_3  (cytoplasm)

17073. Biding of YNL142W-SRPC-SRC to the translocator SEC61C alternative SRCPC and SRC dissociation (YNL142W_co_translation_TC_sec_SSH1C_complex)
   2 H2O + 2 GTP + YNL142W_translocate_2 => H+ + 2 phosphate + 2 GDP + YNL142W_translocate_3  (cytoplasm)

17074. YNL142W_ERNG_NG_OSTC_complex ER N-glycosylation (YNL142W_ERNG_NG_sec_OSTC_complex)
   Glucose(3)Mannose(9)GlucoseNAc(2)-PP-dolichol + YNL142W => dolichyl phosphate + YNL142W_G3M9  (endoplasmic reticulum)

17075. YNL142W_ERNG_FLI_NG_Cwh41p_complex ER Glycan trimming I (YNL142W_ERNG_FLI_NG_sec_Cwh41p_complex)
   H2O + YNL142W_G3M9 => D-glucose + YNL142W_G2M9  (endoplasmic reticulum)

17076. YNL142W_ERNG_FLII_NG_Rot2p_complex ER Glycan trimming II (YNL142W_ERNG_FLII_NG_sec_Rot2p_complex)
   H2O + YNL142W_G2M9 => D-glucose + YNL142W_G1M9  (endoplasmic reticulum)

17077. YNL142W_ERNG_FLIII_NG_Rot2p_complex ER Glycan trimming III (YNL142W_ERNG_FLIII_NG_sec_Rot2p_complex)
   H2O + YNL142W_G1M9 => D-glucose + YNL142W_M9  (endoplasmic reticulum)

17078. YNL142W_ERNG_FLIV_NG_Mns1p_complex ER demanosylation I (YNL142W_ERNG_FLIV_NG_sec_Mns1p_complex)
   H2O + YNL142W_M9 => D-mannose + YNL142W_M8  (endoplasmic reticulum)

17079. YNL142W_M8_COPII_TransM_ERGL1B_sec_Sec12p_Sar1p_Sec23p_Sec24p_Bet1p_Bos1p_complex Pre budding complex forming for soluble proteins (YNL142W_COPII_TransM_ERGL1B_sec_Sec12p_Sar1p_Sec23p_Sec24p_Bet1p_Bos1p_complex)
   H2O + GTP + YNL142W_M8 => H+ + phosphate + GDP + YNL142W_M8_COP_coated  (endoplasmic reticulum)

17080. YNL142W M9 ERAD misfold sec Kar2p complex (YNL142W_misfold_ERAD_sec_Kar2p_complex)
   13 H2O + 13 ATP + YNL142W_M9 => 13 H+ + 13 phosphate + 13 ADP + YNL142W_M9_misf  (endoplasmic reticulum)

17081. YNL142W M9 ERAD2B (YNL142W_ERAD2B)
   YNL142W_M9_misf => YNL142W_M9_misf_G1  (endoplasmic reticulum)

17082. YNL142W_M9_ER demanosylation_s_ERAD3A_sec_Mns1p_complex (YNL142W_ERAD3A_sec_Mns1p_complex)
   H2O + YNL142W_M9_misf_G1 => D-mannose + YNL142W_M9_misf_G2  (endoplasmic reticulum)

17083. YNL142W_M9_ERNG_FL_NG_Htm1p_Pdi1P complex ER demanosylation (YNL142W_ERAD4A_sec_Mnl1p_Pdi1p_complex)
   H2O + YNL142W_M9_misf_G2 => D-mannose + YNL142W_M9_misf_G3  (endoplasmic reticulum)

17084. YNL142W M9 GPImisfoldII (YNL142W_ERAD5B)
   YNL142W_M9_misf_G3 => YNL142W_M9_misf_G4  (endoplasmic reticulum)

17085. YNL142W_M9_Survaliancecplx formation of misfoled protein_Yos9p_Hrd3p_Hrd1p_Usa1p_Der1p (YNL142W_ERADL_sec_Cue1p_Ubc6p_Ubc7p_Yos9p_Hrd1p_Hrd3p_Der1p_Usa1p_complex)
   YNL142W_M9_misf_G4 => YNL142W_M9_misf_G5  (endoplasmic reticulum)

17086. YNL142W M9 cycle accumulation (YNL142W_cycle_accumulation)
   YNL142W_M9_misf => YNL142W_M9_misf2  (endoplasmic reticulum)

17087. YNL142W M9 cycle accumulation sec acc kar2p complex (YNL142W_cycle_accumulation_sec_acc_Kar2p_complex)
   130 H2O + 130 ATP + YNL142W_M9_misf2 => 130 H+ + 130 phosphate + 130 ADP + YNL142W_M9_misfolding_acc  (endoplasmic reticulum)

17088. YNL191W folding into c (YNL191W_folding_c)
   YNL191W_peptide => YNL191W_folding  (cytoplasm)

17089. YNL191W Misfolding (YNL191W_misfold_c)
   YNL191W_folding => YNL191W_misfolding  (cytoplasm)

17090. YNL191W Misfolding (YNL191W_degradation_misfolding_c)
   YNL191W_misfolding => YNL191W_subunit  (cytoplasm)

17091. r_YNL191W_subunit_degradation
   464 H2O + 464 ATP + YNL191W_subunit => 464 H+ + 464 phosphate + 21 L-glutamate + 7 L-methionine + 24 L-alanine + 8 L-glutamine + 464 ADP + 23 L-aspartate + 20 L-glycine + 22 L-arginine + 16 L-asparagine + 28 L-serine + 6 L-cysteine + 11 L-histidine + 20 L-isoleucine + 19 L-proline + 25 L-threonine + 3 L-tryptophan + 12 L-tyrosine + 37 L-leucine + 21 L-lysine + 17 L-phenylalanine + 18 L-valine  (cytoplasm)

17092. YNL192W_Post_translation_PSTA_sec_RAC_complex
   YNL192W_peptide => YNL192W_translocate_1  (cytoplasm)

17093. YNL192W_Post_translation_PSTA_sec_Ssa1_Ydj1_Snl1_complex
   H2O + ATP + YNL192W_translocate_1 => H+ + phosphate + ADP + YNL192W_translocate_2  (cytoplasm)

17094. YNL192W_Post_translation_PSTA_sec_SEC61SEC63C_complex
   YNL192W_translocate_2 => YNL192W_translocate_3  (cytoplasm)

17095. YNL219C signal peptide recognition (YNL219C_co_translation_TC_sec_SRPC_complex)
   YNL219C_peptide => YNL219C_translocate_1  (cytoplasm)

17096. YNL219C signal peptide recognition (YNL219C_co_translation_TC_sec_SRC_complex)
   YNL219C_translocate_1 => YNL219C_translocate_2  (cytoplasm)

17097. Biding of YNL219C-SRPC-SRC to the translocator SEC61C SRCPC and SRC dissociation (YNL219C_co_translation_TC_sec_SEC61C_complex)
   2 H2O + 2 GTP + YNL219C_translocate_2 => H+ + 2 phosphate + 2 GDP + YNL219C_translocate_3  (cytoplasm)

17098. Biding of YNL219C-SRPC-SRC to the translocator SEC61C alternative SRCPC and SRC dissociation (YNL219C_co_translation_TC_sec_SSH1C_complex)
   2 H2O + 2 GTP + YNL219C_translocate_2 => H+ + 2 phosphate + 2 GDP + YNL219C_translocate_3  (cytoplasm)

17099. YNL220W folding into c (YNL220W_folding_c)
   YNL220W_peptide => YNL220W_folding  (cytoplasm)

17100. YNL220W Misfolding (YNL220W_misfold_c)
   YNL220W_folding => YNL220W_misfolding  (cytoplasm)

17101. YNL220W Misfolding (YNL220W_degradation_misfolding_c)
   YNL220W_misfolding => YNL220W_subunit  (cytoplasm)

17102. r_YNL220W_subunit_degradation
   562 H2O + 562 ATP + YNL220W_subunit => 562 H+ + 562 phosphate + 31 L-glutamate + 6 L-methionine + 19 L-alanine + 10 L-glutamine + 562 ADP + 24 L-aspartate + 45 L-glycine + 20 L-arginine + 19 L-asparagine + 19 L-serine + 3 L-cysteine + 9 L-histidine + 23 L-isoleucine + 17 L-proline + 26 L-threonine + 5 L-tryptophan + 18 L-tyrosine + 45 L-leucine + 37 L-lysine + 17 L-phenylalanine + 41 L-valine  (cytoplasm)

17103. YNL229C folding into c (YNL229C_folding_c)
   YNL229C_peptide => YNL229C_folding  (cytoplasm)

17104. YNL229C Misfolding (YNL229C_misfold_c)
   YNL229C_folding => YNL229C_misfolding  (cytoplasm)

17105. YNL229C Misfolding (YNL229C_degradation_misfolding_c)
   YNL229C_misfolding => YNL229C_subunit  (cytoplasm)

17106. r_YNL229C_subunit_degradation
   460 H2O + 460 ATP + YNL229C_subunit => 460 H+ + 460 phosphate + 21 L-glutamate + 11 L-methionine + 25 L-alanine + 18 L-glutamine + 460 ADP + 15 L-aspartate + 19 L-glycine + 19 L-arginine + 46 L-asparagine + 27 L-serine + 11 L-histidine + 18 L-isoleucine + 12 L-proline + 16 L-threonine + 6 L-tryptophan + 11 L-tyrosine + 26 L-leucine + 11 L-lysine + 19 L-phenylalanine + 24 L-valine  (cytoplasm)

17107. YNL241C folding into c (YNL241C_folding_c)
   YNL241C_peptide => YNL241C_folding  (cytoplasm)

17108. YNL241C Misfolding (YNL241C_misfold_c)
   YNL241C_folding => YNL241C_misfolding  (cytoplasm)

17109. YNL241C Misfolding (YNL241C_degradation_misfolding_c)
   YNL241C_misfolding => YNL241C_subunit  (cytoplasm)

17110. r_YNL241C_subunit_degradation
   656 H2O + 656 ATP + YNL241C_subunit => 656 H+ + 656 phosphate + 38 L-glutamate + 12 L-methionine + 29 L-alanine + 15 L-glutamine + 656 ADP + 37 L-aspartate + 32 L-glycine + 25 L-arginine + 21 L-asparagine + 30 L-serine + L-cysteine + 10 L-histidine + 27 L-isoleucine + 29 L-proline + 22 L-threonine + 5 L-tryptophan + 21 L-tyrosine + 45 L-leucine + 43 L-lysine + 27 L-phenylalanine + 37 L-valine  (cytoplasm)

17111. YNL247W folding into c (YNL247W_folding_c)
   YNL247W_peptide => YNL247W_folding  (cytoplasm)

17112. YNL247W Misfolding (YNL247W_misfold_c)
   YNL247W_folding => YNL247W_misfolding  (cytoplasm)

17113. YNL247W Misfolding (YNL247W_degradation_misfolding_c)
   YNL247W_misfolding => YNL247W_subunit  (cytoplasm)

17114. r_YNL247W_subunit_degradation
   997 H2O + 997 ATP + YNL247W_subunit => 997 H+ + 997 phosphate + 53 L-glutamate + 13 L-methionine + 49 L-alanine + 37 L-glutamine + 997 ADP + 53 L-aspartate + 34 L-glycine + 24 L-arginine + 50 L-asparagine + 54 L-serine + 6 L-cysteine + 16 L-histidine + 51 L-isoleucine + 30 L-proline + 43 L-threonine + 14 L-tryptophan + 21 L-tyrosine + 66 L-leucine + 77 L-lysine + 38 L-phenylalanine + 39 L-valine  (cytoplasm)

17115. YNL268W_Post_translation_PSTA_sec_RAC_complex
   YNL268W_peptide => YNL268W_translocate_1  (cytoplasm)

17116. YNL268W_Post_translation_PSTA_sec_Ssa1_Ydj1_Snl1_complex
   H2O + ATP + YNL268W_translocate_1 => H+ + phosphate + ADP + YNL268W_translocate_2  (cytoplasm)

17117. YNL268W_Post_translation_PSTA_sec_SEC61SEC63C_complex
   YNL268W_translocate_2 => YNL268W_translocate_3  (cytoplasm)

17118. YNL270C_Post_translation_PSTA_sec_RAC_complex
   YNL270C_peptide => YNL270C_translocate_1  (cytoplasm)

17119. YNL270C_Post_translation_PSTA_sec_Ssa1_Ydj1_Snl1_complex
   H2O + ATP + YNL270C_translocate_1 => H+ + phosphate + ADP + YNL270C_translocate_2  (cytoplasm)

17120. YNL270C_Post_translation_PSTA_sec_SEC61SEC63C_complex
   YNL270C_translocate_2 => YNL270C_translocate_3  (cytoplasm)

17121. YNL274C folding into c (YNL274C_folding_c)
   YNL274C_peptide => YNL274C_folding  (cytoplasm)

17122. YNL274C Misfolding (YNL274C_misfold_c)
   YNL274C_folding => YNL274C_misfolding  (cytoplasm)

17123. YNL274C Misfolding (YNL274C_degradation_misfolding_c)
   YNL274C_misfolding => YNL274C_subunit  (cytoplasm)

17124. r_YNL274C_subunit_degradation
   455 H2O + 455 ATP + YNL274C_subunit => 455 H+ + 455 phosphate + 32 L-glutamate + 7 L-methionine + 21 L-alanine + 11 L-glutamine + 455 ADP + 16 L-aspartate + 28 L-glycine + 18 L-arginine + 18 L-asparagine + 18 L-serine + 4 L-cysteine + 11 L-histidine + 22 L-isoleucine + 18 L-proline + 18 L-threonine + 3 L-tryptophan + 5 L-tyrosine + 33 L-leucine + 23 L-lysine + 13 L-phenylalanine + 32 L-valine  (cytoplasm)

17125. YNL275W_Post_translation_PSTA_sec_RAC_complex
   YNL275W_peptide => YNL275W_translocate_1  (cytoplasm)

17126. YNL275W_Post_translation_PSTA_sec_Ssa1_Ydj1_Snl1_complex
   H2O + ATP + YNL275W_translocate_1 => H+ + phosphate + ADP + YNL275W_translocate_2  (cytoplasm)

17127. YNL275W_Post_translation_PSTA_sec_SEC61SEC63C_complex
   YNL275W_translocate_2 => YNL275W_translocate_3  (cytoplasm)

17128. YNL277W folding into c (YNL277W_folding_c)
   YNL277W_peptide => YNL277W_folding  (cytoplasm)

17129. YNL277W Misfolding (YNL277W_misfold_c)
   YNL277W_folding => YNL277W_misfolding  (cytoplasm)

17130. YNL277W Misfolding (YNL277W_degradation_misfolding_c)
   YNL277W_misfolding => YNL277W_subunit  (cytoplasm)

17131. r_YNL277W_subunit_degradation
   631 H2O + 631 ATP + YNL277W_subunit => 631 H+ + 631 phosphate + 32 L-glutamate + 9 L-methionine + 37 L-alanine + 23 L-glutamine + 631 ADP + 25 L-aspartate + 32 L-glycine + 21 L-arginine + 20 L-asparagine + 51 L-serine + 7 L-cysteine + 9 L-histidine + 32 L-isoleucine + 19 L-proline + 32 L-threonine + 8 L-tryptophan + 16 L-tyrosine + 41 L-leucine + 25 L-lysine + 17 L-phenylalanine + 31 L-valine  (cytoplasm)

17132. YNL280C_Post_translation_PSTA_sec_RAC_complex
   YNL280C_peptide => YNL280C_translocate_1  (cytoplasm)

17133. YNL280C_Post_translation_PSTA_sec_Ssa1_Ydj1_Snl1_complex
   H2O + ATP + YNL280C_translocate_1 => H+ + phosphate + ADP + YNL280C_translocate_2  (cytoplasm)

17134. YNL280C_Post_translation_PSTA_sec_SEC61SEC63C_complex
   YNL280C_translocate_2 => YNL280C_translocate_3  (cytoplasm)

17135. YNL316C folding into c (YNL316C_folding_c)
   YNL316C_peptide => YNL316C_folding  (cytoplasm)

17136. YNL316C Misfolding (YNL316C_misfold_c)
   YNL316C_folding => YNL316C_misfolding  (cytoplasm)

17137. YNL316C Misfolding (YNL316C_degradation_misfolding_c)
   YNL316C_misfolding => YNL316C_subunit  (cytoplasm)

17138. r_YNL316C_subunit_degradation
   434 H2O + 434 ATP + YNL316C_subunit => 434 H+ + 434 phosphate + 21 L-glutamate + 5 L-methionine + 18 L-alanine + 16 L-glutamine + 434 ADP + 20 L-aspartate + 11 L-glycine + 17 L-arginine + 21 L-asparagine + 28 L-serine + 8 L-cysteine + 11 L-histidine + 24 L-isoleucine + 16 L-proline + 21 L-threonine + 4 L-tryptophan + 13 L-tyrosine + 33 L-leucine + 16 L-lysine + 14 L-phenylalanine + 18 L-valine  (cytoplasm)

17139. YNL318C_Post_translation_PSTA_sec_RAC_complex
   YNL318C_peptide => YNL318C_translocate_1  (cytoplasm)

17140. YNL318C_Post_translation_PSTA_sec_Ssa1_Ydj1_Snl1_complex
   H2O + ATP + YNL318C_translocate_1 => H+ + phosphate + ADP + YNL318C_translocate_2  (cytoplasm)

17141. YNL318C_Post_translation_PSTA_sec_SEC61SEC63C_complex
   YNL318C_translocate_2 => YNL318C_translocate_3  (cytoplasm)

17142. YNL325C_Post_translation_PSTA_sec_RAC_complex
   YNL325C_peptide => YNL325C_translocate_1  (cytoplasm)

17143. YNL325C_Post_translation_PSTA_sec_Ssa1_Ydj1_Snl1_complex
   H2O + ATP + YNL325C_translocate_1 => H+ + phosphate + ADP + YNL325C_translocate_2  (cytoplasm)

17144. YNL325C_Post_translation_PSTA_sec_SEC61SEC63C_complex
   YNL325C_translocate_2 => YNL325C_translocate_3  (cytoplasm)

17145. YNL331C folding into c (YNL331C_folding_c)
   YNL331C_peptide => YNL331C_folding  (cytoplasm)

17146. YNL331C Misfolding (YNL331C_misfold_c)
   YNL331C_folding => YNL331C_misfolding  (cytoplasm)

17147. YNL331C Misfolding (YNL331C_degradation_misfolding_c)
   YNL331C_misfolding => YNL331C_subunit  (cytoplasm)

17148. r_YNL331C_subunit_degradation
   488 H2O + 488 ATP + YNL331C_subunit => 488 H+ + 488 phosphate + 28 L-glutamate + 12 L-methionine + 28 L-alanine + 11 L-glutamine + 488 ADP + 19 L-aspartate + 32 L-glycine + 17 L-arginine + 13 L-asparagine + 29 L-serine + 2 L-cysteine + 8 L-histidine + 27 L-isoleucine + 16 L-proline + 18 L-threonine + 9 L-tryptophan + 13 L-tyrosine + 31 L-leucine + 27 L-lysine + 14 L-phenylalanine + 23 L-valine  (cytoplasm)

17149. YNL333W folding into c (YNL333W_folding_c)
   YNL333W_peptide => YNL333W_folding  (cytoplasm)

17150. YNL333W Misfolding (YNL333W_misfold_c)
   YNL333W_folding => YNL333W_misfolding  (cytoplasm)

17151. YNL333W Misfolding (YNL333W_degradation_misfolding_c)
   YNL333W_misfolding => YNL333W_subunit  (cytoplasm)

17152. r_YNL333W_subunit_degradation
   387 H2O + 387 ATP + YNL333W_subunit => 387 H+ + 387 phosphate + 26 L-glutamate + 13 L-methionine + 34 L-alanine + 10 L-glutamine + 387 ADP + 15 L-aspartate + 26 L-glycine + 11 L-arginine + 7 L-asparagine + 16 L-serine + 5 L-cysteine + 6 L-histidine + 23 L-isoleucine + 11 L-proline + 14 L-threonine + 2 L-tryptophan + 3 L-tyrosine + 23 L-leucine + 22 L-lysine + 8 L-phenylalanine + 24 L-valine  (cytoplasm)

17153. YNL334C folding into c (YNL334C_folding_c)
   YNL334C_peptide => YNL334C_folding  (cytoplasm)

17154. YNL334C Misfolding (YNL334C_misfold_c)
   YNL334C_folding => YNL334C_misfolding  (cytoplasm)

17155. YNL334C Misfolding (YNL334C_degradation_misfolding_c)
   YNL334C_misfolding => YNL334C_subunit  (cytoplasm)

17156. r_YNL334C_subunit_degradation
   288 H2O + 288 ATP + YNL334C_subunit => 288 H+ + 288 phosphate + 15 L-glutamate + 5 L-methionine + 16 L-alanine + 10 L-glutamine + 288 ADP + 12 L-aspartate + 11 L-glycine + 9 L-arginine + 13 L-asparagine + 11 L-serine + 5 L-cysteine + 7 L-histidine + 16 L-isoleucine + 7 L-proline + 10 L-threonine + 2 L-tryptophan + 6 L-tyrosine + 19 L-leucine + 17 L-lysine + 13 L-phenylalanine + 19 L-valine  (cytoplasm)

17157. YNL335W folding into c (YNL335W_folding_c)
   YNL335W_peptide => YNL335W_folding  (cytoplasm)

17158. YNL335W Misfolding (YNL335W_misfold_c)
   YNL335W_folding => YNL335W_misfolding  (cytoplasm)

17159. YNL335W Misfolding (YNL335W_degradation_misfolding_c)
   YNL335W_misfolding => YNL335W_subunit  (cytoplasm)

17160. r_YNL335W_subunit_degradation
   292 H2O + 292 ATP + YNL335W_subunit => 292 H+ + 292 phosphate + 11 L-glutamate + 4 L-methionine + 18 L-alanine + 8 L-glutamine + 292 ADP + 14 L-aspartate + 12 L-glycine + 13 L-arginine + 12 L-asparagine + 13 L-serine + 3 L-cysteine + 6 L-histidine + 14 L-isoleucine + 11 L-proline + 20 L-threonine + 3 L-tryptophan + 9 L-tyrosine + 19 L-leucine + 7 L-lysine + 9 L-phenylalanine + 20 L-valine  (cytoplasm)

17161. YNR008W_Post_translation_PSTA_sec_RAC_complex
   YNR008W_peptide => YNR008W_translocate_1  (cytoplasm)

17162. YNR008W_Post_translation_PSTA_sec_Ssa1_Ydj1_Snl1_complex
   H2O + ATP + YNR008W_translocate_1 => H+ + phosphate + ADP + YNR008W_translocate_2  (cytoplasm)

17163. YNR008W_Post_translation_PSTA_sec_SEC61SEC63C_complex
   YNR008W_translocate_2 => YNR008W_translocate_3  (cytoplasm)